Pseudomonas fluorescens PfO-1 (ModelSEED/ProjectNotebooks): Pyrimidine metabolism
Organism: Pseudomonas fluorescens
44 reactions and 40 genes.
The model file names no subsystems; reactions are grouped by the subsystem or pathway that their identifiers have in BiGG, VMH, KEGG or MetaCyc, so a group may be only a fragment of its pathway.

reaction | equation | compartment | EC | gene rule | PMID
Cytosine aminohydrolase | Cytosine + H2O + H+ -> NH3 + Uracil | cytosol | 3.5.4.1 | peg_3453 or peg_3824 | -
UMP:pyrophosphate phosphoribosyltransferase | Uracil + PRPP -> PPi + UMP | cytosol | 2.4.2.9 | peg_4524 or peg_4981 | -
Uridine 5'-monophosphate phosphohydrolase | H2O + UMP -> Uridine + H+ + Phosphate | cytosol | 3.1.3.5 | peg_3611 | -
ATP:nucleoside-phosphate phosphotransferase | ATP + UMP <-> ADP + UDP | cytosol | 2.7.4.14, 2.7.4.22, 2.7.4.4 | peg_1160 | -
5,6-Dihydrouracil:NADP+ oxidoreductase | Hydrouracil + NADP <-> NADPH + Uracil + H+ | cytosol | 1.3.1.2 | peg_3550 | -
Uracil hydro-lyase (adding D-ribose 5-phosphate) | Uracil + ribose-5-phosphate <-> H2O + Pseudouridine 5'-phosphate | cytosol | 3.2.-.-, 4.2.1.70 | peg_1770 or peg_4423 or peg_4842 or peg_1311 or peg_838 or peg_2215 or peg_676 | -
deoxyuridine:orthophosphate 2-deoxy-D-ribosyltransferase | Deoxyuridine + H+ + Phosphate <-> Uracil + deoxyribose-1-phosphate | cytosol | 2.4.2.1, 2.4.2.23, 2.4.2.3 | peg_5262 | -
Thymidine:orthophosphate deoxyribosyltransferase | Thymidine + H+ + Phosphate <-> deoxyribose-1-phosphate + Thymine | cytosol | 2.4.2.2, 2.4.2.4 | peg_843 | -
5,6-Dihydrothymine:NADP+ oxidoreductase | Dihydrothymine + NADP <-> NADPH + H+ + Thymine | cytosol | 1.3.1.2 | peg_3550 | -
5,6-Dihydrouracil amidohydrolase | H2O + Hydrouracil -> 3-Ureidopropanoate + H+ | cytosol | 3.5.2.2 | peg_3548 | -
N-Carbamoyl-beta-alanine amidohydrolase | 3-Ureidopropanoate + H2O + 2 H+ -> NH3 + beta-Alanine + CO2 | cytosol | 3.5.1.6 | peg_3546 | -
5-Methylcytosine aminohydrolase | 5-Methylcytosine + H2O + H+ -> NH3 + Thymine | cytosol | 3.5.4.1 | peg_3453 or peg_3824 | -
ATP:nucleoside-diphosphate phosphatransferase | ATP + UDP <-> ADP + UTP | cytosol | 2.7.4.6 | peg_4144 | -
UTP:ammonia ligase(ADP-forming) | NH3 + ATP + UTP <-> CTP + 2 H+ + ADP + Phosphate | cytosol | 6.3.4.2 | peg_1176 | -
CTP aminohydrolase | CTP + H2O + H+ -> NH3 + UTP | cytosol | 3.5.4.13 | peg_1259 | -
UTP:ammonia ligase(ADP-forming) | H2O + L-Glutamine + ATP + UTP -> L-Glutamate + CTP + 2 H+ + ADP + Phosphate | cytosol | 6.3.4.2 | peg_1176 | -
ATP:nucleoside-diphosphate phosphatransferase | CDP + ATP <-> CTP + ADP | cytosol | 2.7.4.6 | peg_4144 | -
Uridine triphosphate pyrophosphohydrolase | H2O + UTP -> PPi + UMP | cytosol | 3.6.1.19, 3.6.1.8 | peg_4474 | -
(S)-Dihydroorotate amidohydrolase | H2O + S-Dihydroorotate <-> N-Carbamoyl-L-aspartate + H+ | cytosol | 3.5.2.3 | peg_4983 or peg_4677 or peg_5502 | -
ATP:CMP phosphotransferase | CMP + ATP <-> CDP + ADP | cytosol | 2.7.4.14, 2.7.4.25 | peg_3060 | -
2'-Deoxycytidine diphosphate:oxidized-thioredoxin 2'-oxidoreductase | CDP + trdrd -> H2O + trdox + dCDP | cytosol | 1.17.4.1 | peg_4688 or peg_4906 | -
ATP:nucleoside-diphosphate phosphatransferase | ATP + dCDP <-> ADP + dCTP | cytosol | 2.7.4.6 | peg_4144 | -
dCTP aminohydrolase | H2O + H+ + dCTP -> NH3 + dUTP | cytosol | 3.5.4.13 | peg_1259 | -
ATP:nucleoside-diphosphate phosphatransferase | dUDP + ATP <-> dUTP + ADP | cytosol | 2.7.4.6 | peg_4144 | -
dUTP nucleotidohydrolase | dUTP + H2O -> PPi + dUMP | cytosol | 3.6.1.19, 3.6.1.23 | peg_4199 or peg_4474 | -
5,10-Methylenetetrahydrofolate:dUMP C-methyltransferase | 5-10-Methylenetetrahydrofolate + dUMP -> Dihydrofolate + dTMP | cytosol | 2.1.1.45 | peg_5182 | -
ATP:dTMP phosphotransferase | ATP + dTMP <-> dTDP + ADP | cytosol | 2.7.4.12, 2.7.4.13, 2.7.4.9 | peg_4410 | -
ATP:nucleoside-diphosphate phosphatransferase | dTDP + ATP <-> ADP + TTP | cytosol | 2.7.4.6 | peg_4144 | -
Thymidylate 5'-phosphohydrolase | H2O + dTMP -> Thymidine + H+ + Phosphate | cytosol | 3.1.3.35, 3.1.3.5 | peg_3611 | -
5'-nucleotidase (dUMP) | H2O + dUMP -> Deoxyuridine + H+ + Phosphate | cytosol | 3.1.3.5 | peg_1186 or peg_3611 | -
ATP:dTMP phosphotransferase | ATP + dUMP <-> dUDP + ADP | cytosol | 2.7.4.4, 2.7.4.9 | peg_1160 | -
ATP:CMP phosphotransferase | dCMP + ATP <-> ADP + dCDP | cytosol | 2.7.4.14, 2.7.4.25 | peg_3060 | -
TRDR | NADPH + H+ + trdox <-> trdrd + NADP | cytosol | 1.6.4.5, 1.8.1.9 | peg_944 or peg_3415 | -
2'-Deoxyuridine 5'-diphosphate:oxidized-thioredoxin | trdrd + UDP -> dUDP + H2O + trdox | cytosol | 1.17.4.1 | peg_4688 or peg_4906 | -
Cytidine-5'-monophosphate phosphohydrolase | CMP + H2O -> Cytidine + H+ + Phosphate | cytosol | 3.1.3.5, 3.1.3.91 | peg_3611 | -
ITP:cytidine 5'-phosphotransferase | ITP + Cytidine <-> CMP + IDP | cytosol | 2.7.1.48 | peg_3060 | -
2'-Deoxycytidine 5'-monophosphate phosphohydrolase | H2O + dCMP -> Deoxycytidine + H+ + Phosphate | cytosol | 3.1.3.-, 3.1.3.5 | peg_3611 | -
5,6-Dihydrothymine amidohydrolase | Dihydrothymine + H2O <-> H+ + 3-Ureidoisobutyrate | cytosol | 3.5.2.2 | peg_3548 | -
3-Ureidoisobutyrate amidohydrolase | H2O + 2 H+ + 3-Ureidoisobutyrate -> NH3 + 3-Aminoisobutanoate + CO2 | cytosol | 3.5.1.6 | peg_3546 | -
Carbon-dioxide:L-glutamine amido-ligase (ADP-forming, | H2O + L-Glutamine + 2 ATP + H2CO3 -> L-Glutamate + H+ + 2 ADP + Carbamoylphosphate + Phosphate | cytosol | 6.3.5.5 | peg_823 and peg_824 | -
Carbamoyl-phosphate:L-aspartate carbamoyltransferase | L-Aspartate + Carbamoylphosphate -> N-Carbamoyl-L-aspartate + 2 H+ + Phosphate | cytosol | 2.1.3.2 | peg_4982 | -
(S)-Dihydroorotate:oxygen oxidoreductase | O2 + S-Dihydroorotate -> H2O2 + Orotate | cytosol | 1.3.3.1, 1.3.98.1 | peg_1887 | -
Orotidine-5'-phosphate:pyrophosphate phosphoribosyltransferase | Orotate + PRPP -> PPi + Orotidylic acid | cytosol | 2.4.2.10 | peg_4202 | -
Orotidine-5'-phosphate carboxy-lyase | Orotidylic acid + H+ -> UMP + CO2 | cytosol | 4.1.1.23 | peg_4454 | -